AGORA2 Staphylococcus epidermidis NIHLM003: Glycolysis/gluconeogenesis
Organism: Staphylococcus epidermidis NIHLM003
31 reactions and 54 genes.

- Ethanol + NAD+ <=> Acetaldehyde + H+ + NADH in the cytosol. alcohol dehydrogenase (ethanol) (EC 1.1.1.1, 1.1.1.71), encoded by (HMPREF9976_RS10840 or HMPREF9976_RS12090 or WP_001832329.1 or WP_002495162.1 or HMPREF9976_RS05360) or (HMPREF9976_RS05360 or WP_001832329.1 or WP_002495162.1 or HMPREF9976_RS12090 or HMPREF9976_RS10840).
- Acetaldehyde + H2O + NAD+ => Acetate + 2 H+ + NADH in the cytosol. Aldehyde Dehydrogenase (Acetaldehyde, NAD) (EC 1.2.1.3, 1.2.1.5), encoded by HMPREF9976_RS05040 or HMPREF9976_RS02380 or EQW00_RS04095 [WP_001832742.1] or WP_002495079.1 or EQW00_RS02325 [WP_002438147.1] or EQW00_RS04705 [WP_001830423.1].
- Acetate + ATP + CoA => Acetyl-CoA + AMP + Diphosphate in the cytosol. Acetyl Coenzyme A Synthetase (EC 6.2.1.1), no gene assigned.
- S-Acetyldihydrolipoamide + CoA <=> Acetyl-CoA + dihydrolipoamide in the cytosol. pyruvate dehydrogenase (dihydrolipoamide) reversible (EC 2.3.1.12), encoded by HMPREF9976_RS02920 or HMPREF9976_RS04655.
- dihydrolipoamide + NAD+ => H+ + lipoamide + NADH in the cytosol. pyruvate dehydrogenase (dihydrolipoamide dehydrogenase) (EC 1.8.1.4), encoded by HMPREF9976_RS08595 or WP_032605974.1 or HMPREF9976_RS02925 or HMPREF9976_RS04640 or HMPREF9976_RS10460.
- Acetaldehyde + Thiamine diphosphate <=> Hydroxy ethyl Thiamin diphosphate in the cytosol. Thiamin diphosphate carboxylase, encoded by (HMPREF9976_RS09720 or EQW00_RS01655 [WP_002456741.1]) or (HMPREF9976_RS09720 or EQW00_RS01655 [WP_002456741.1]).
- D-Glyceraldehyde + H2O + NAD+ => D-glycerate + 2 H+ + NADH in the cytosol. aldehyde dehydrogenase D glyceraldehyde NAD, encoded by EQW00_RS04705 [WP_001830423.1] or EQW00_RS02325 [WP_002438147.1] or EQW00_RS04095 [WP_001832742.1] or HMPREF9976_RS02380 or HMPREF9976_RS05040 or WP_002495079.1.
- D-Glycerate 2-phosphate <=> H2O + Phosphoenolpyruvate in the cytosol. Enolase (EC 4.2.1.11), encoded by 979218.3.10_3.peg.
- ADP + H+ + Phosphoenolpyruvate => ATP + Pyruvate in the cytosol. Pyruvate Kinase (EC 2.7.1.40), encoded by 979218.3.949_36.peg.
- L-lactate + NAD+ <=> H+ + NADH + Pyruvate in the cytosol. L-Lactate Dehydrogenase (EC 1.1.1.27), encoded by (EQW00_RS01975 [WP_001830650.1] or HMPREF9976_RS09425) or (EQW00_RS01975 [WP_001830650.1] or HMPREF9976_RS09425).
- ATP + phosphate + Pyruvate => AMP + H+ + Phosphoenolpyruvate + Diphosphate in the cytosol. Pyruvate,phosphate dikinase. (EC 2.7.9.1), encoded by HMPREF9976_RS09490 or ppdK [WP_001830624.1].
- ATP + D-Fructose 1-phosphate => ADP + D-Fructose 1,6-bisphosphate + H+ in the cytosol. fructose-1-phosphate kinase (EC 2.7.1.56), encoded by (pfkB [WP_002438878.1] or HMPREF9976_RS11945) and (WP_001829786.1 or HMPREF9976_RS04170).
- D-Fructose 1,6-bisphosphate <=> Dihydroxyacetone phosphate + Glyceraldehyde 3-phosphate in the cytosol. Fructose-Bisphosphate Aldolase (EC 4.1.2.13), encoded by 979218.3.2051_5.peg or 979218.3.613_4.peg.
- Dihydroxyacetone phosphate <=> Glyceraldehyde 3-phosphate in the cytosol. Triose-Phosphate Isomerase (EC 5.3.1.1), encoded by 979218.3.12_45.peg.
- Glyceraldehyde 3-phosphate + NAD+ + phosphate <=> 3-Phospho-D-glyceroyl phosphate + H+ + NADH in the cytosol. Glyceraldehyde-3-Phosphate Dehydrogenase (EC 1.2.1.12, 1.2.1.59), no gene assigned.
- 3-Phospho-D-glyceroyl phosphate + H2O => 3-Phospho-D-glycerate + H+ + phosphate in the cytosol. Acylphosphatase (EC 3.6.1.7), encoded by HMPREF9976_RS09110.
- 3-Phospho-D-glycerate + ATP <=> 3-Phospho-D-glyceroyl phosphate + ADP in the cytosol. Phosphoglycerate Kinase (EC 2.7.2.3), encoded by 979218.3.13_30.peg.
- 3-Phospho-D-glyceroyl phosphate <=> 2,3-bisphosphonato-D-glycerate(5-) + H+ in the cytosol. Diphosphoglyceromutase (EC 5.4.2.4), encoded by HMPREF9976_RS03500.
- Glyceraldehyde 3-phosphate + NADP+ + phosphate <=> 3-Phospho-D-glyceroyl phosphate + H+ + NADPH in the cytosol. D-Glyceraldehyde-3-phosphate:NADP+ oxidoreductase(phosphorylating) (EC 1.2.1.13, 1.2.1.59), encoded by 979218.3.1507_12.peg.
- D-Glycerate 2-phosphate <=> 3-Phospho-D-glycerate in the cytosol. Phosphoglycerate Mutase (EC 5.4.2.1, 5.4.2.11, 5.4.2.12), encoded by 979218.3.11_34.peg or 979218.3.1773_33.peg.
- D-Fructose 1,6-bisphosphate + H2O => D-Fructose 6-phosphate + phosphate in the cytosol. Fructose-Bisphosphatase (EC 3.1.3.11), encoded by 979218.3.1841_9.peg.
- beta-D-glucose 6-phosphate <=> D-Fructose 6-phosphate in the cytosol. beta-D-Glucose 6-phosphate ketol-isomerase (EC 5.3.1.9), encoded by EQW00_RS09345 [WP_001831993.1] or HMPREF9976_RS02210.
- ATP + D-Fructose 6-phosphate => ADP + D-Fructose 1,6-bisphosphate + H+ in the cytosol. Phosphofructokinase (EC 2.7.1.11), encoded by 979218.3.950_22.peg.
- D-Glucose 6-phosphate <=> D-Fructose 6-phosphate in the cytosol. Glucose-6-Phosphate Isomerase (EC 5.3.1.9), encoded by 979218.3.2085_27.peg.
- beta D-glucose <=> D-glucose in the cytosol. aldose 1-epimerase (glucose), reversible (EC 5.1.3.3), encoded by HMPREF9976_RS03290.
- ATP + D-glucose => ADP + D-Glucose 6-phosphate + H+ in the cytosol. Hexokinase (D-Glucose:ATP) (EC 2.7.1.1, 2.7.1.2), encoded by HMPREF9976_RS08435 or EQW00_RS06515 [WP_001831113.1].
- D-Glucose 6-phosphate <=> beta-D-glucose 6-phosphate in the cytosol. alpha-D-Glucose 6-phosphate ketol-isomerase (EC 5.3.1.9), encoded by HMPREF9976_RS02210 or EQW00_RS09345 [WP_001831993.1].
- D-Glucose 1-phosphate <=> D-Glucose 6-phosphate in the cytosol. Phosphoglucomutase (EC 5.4.2.2, 5.4.2.5, 5.4.2.8), encoded by WP_002495084.1.
- ATP + beta D-glucose => ADP + beta-D-glucose 6-phosphate + H+ in the cytosol. ATPD-glucose 6-phosphotransferase (EC 2.7.1.1), encoded by EQW00_RS06515 [WP_001831113.1] or HMPREF9976_RS08435.
- 3-Phospho-D-erythronate <=> H2O + Phosphoenol-4-deoxy-3-tetrulosonate in the cytosol. 3-Phospho-D-erythronate hydro-lyase, encoded by menC [WP_001829851.1] or HMPREF9976_RS07345.
- ATP + D-Tagatose 6-phosphate => ADP + H+ + D-Tagatose 1,6-biphosphate in the cytosol. Phosphofructokinase (EC 2.7.1.11), encoded by ((pfkB [WP_002438878.1] or HMPREF9976_RS11945) and (HMPREF9976_RS04170 or WP_001829786.1)) or HMPREF9976_RS07760 or (EQW00_RS11005 [WP_001832278.1] or HMPREF9976_RS10275 or HMPREF9976_RS10270).

Genes: HMPREF9976_RS09110, HMPREF9976_RS10840, HMPREF9976_RS12090, WP_001832329.1, WP_002495162.1, HMPREF9976_RS05360, HMPREF9976_RS05040, HMPREF9976_RS02380, EQW00_RS04095, WP_002495079.1, EQW00_RS02325, EQW00_RS04705, HMPREF9976_RS03500, 979218.3.10_3.peg, 979218.3.2051_5.peg, 979218.3.613_4.peg, 979218.3.1841_9.peg, pfkB, HMPREF9976_RS11945, WP_001829786.1, HMPREF9976_RS04170, HMPREF9976_RS02210, EQW00_RS09345, HMPREF9976_RS03290, 979218.3.1507_12.peg, HMPREF9976_RS08435, EQW00_RS06515, EQW00_RS01975, HMPREF9976_RS09425, HMPREF9976_RS02920, HMPREF9976_RS04655, HMPREF9976_RS08595, WP_032605974.1, HMPREF9976_RS02925, HMPREF9976_RS04640, HMPREF9976_RS10460, menC, HMPREF9976_RS07345, 979218.3.950_22.peg, HMPREF9976_RS07760, EQW00_RS11005, HMPREF9976_RS10275, HMPREF9976_RS10270, 979218.3.2085_27.peg, 979218.3.13_30.peg, 979218.3.11_34.peg, 979218.3.1773_33.peg, WP_002495084.1, HMPREF9976_RS09490, ppdK, 979218.3.949_36.peg, HMPREF9976_RS09720, EQW00_RS01655, 979218.3.12_45.peg